Fatty acid biosynthesis in Pseudomonas aeruginosa
Subsystem of Pseudomonas_aeruginosa_F63912_SEED_model (liaochen1988/Source_code_for_Pseudomonas_Metabolomics_Paper), a genome-scale metabolic model of Pseudomonas aeruginosa. It holds 23 reactions and 16 genes.
The model file names no subsystems; reactions are grouped by the subsystem or pathway that their identifiers have in BiGG, VMH, KEGG or MetaCyc, so a group may be only a fragment of its pathway.

reaction | equation | compartment | EC | gene rule | PMID
rxn05324_c0: Dodecanoyl acyl carrier protein malonyl CoA C acyltransferasedecarboxylating oxoacyl and enoyl reducing | NADH + 2 H+ + (2E)-Dodecenoyl-[acp] -> NAD + Dodecanoyl-ACP | cytosol_0 | 1.3.1.9, 2.3.1.86 | fig|287.6618.peg.3573 | -
rxn05345_c0: dodecanoyl acyl carrier protein malonyl acyl carrier protein C acyltransferase decarboxylating | Dodecanoyl-ACP + Malonyl-acyl-carrierprotein- -> CO2 + 3-oxotetradecanoyl-acp + ACP | cytosol_0 | 2.3.1.179, 2.3.1.180, 2.3.1.41 | (fig|287.6618.peg.1714 and (fig|287.6618.peg.2098 or fig|287.6618.peg.4026)) or fig|287.6618.peg.3784 | -
rxn05458_c0: Acyl carrier protein acetyltransferase | CoA + H+ + hexadecanoyl-acp <-> Palmitoyl-CoA + ACP | cytosol_0 | - | fig|287.6618.peg.2094 or fig|287.6618.peg.219 | -
rxn05465_c0: Malonyl CoA acyl carrier protein S malonyltransferase | H+ + Malonyl-CoA + ACP <-> CoA + Malonyl-acyl-carrierprotein- | cytosol_0 | 2.3.1.39, 2.3.1.85, 2.3.1.86 | fig|287.6618.peg.219 or fig|287.6618.peg.2094 | -
rxn05346_c0: butyryl acyl carrier protein malonyl acyl carrier protein C acyltransferase decarboxylating | Butyryl-ACP + Malonyl-acyl-carrierprotein- -> CO2 + 3-Oxohexanoyl-[acp] + ACP | cytosol_0 | 2.3.1.179, 2.3.1.180, 2.3.1.41 | (fig|287.6618.peg.1714 and (fig|287.6618.peg.4026 or fig|287.6618.peg.2098)) or fig|287.6618.peg.3784 | -
rxn08438_c0: fatty-acyl-ACP hydrolase | H2O + Octanoyl-ACP <-> H+ + octanoate + ACP | cytosol_0 | 3.1.2.-, 3.1.2.14 | fig|287.6618.peg.1429 | -
rxn05349_c0: acetyl-CoA:[acyl-carrier-protein] S-acetyltransferase | Acetyl-CoA + ACP <-> CoA + Acetyl-ACP | cytosol_0 | 2.3.1.179, 2.3.1.180, 2.3.1.38 | fig|287.6618.peg.1714 and (fig|287.6618.peg.4026 or fig|287.6618.peg.2098) | -
rxn05347_c0: Acyl acyl carrier protein malonyl acyl carrier protein C acyltransferase decarboxylating | Malonyl-acyl-carrierprotein- + Acetyl-ACP -> CO2 + Acetoacetyl-ACP + ACP | cytosol_0 | 2.3.1.179, 2.3.1.180, 2.3.1.41 | ((fig|287.6618.peg.4026 or fig|287.6618.peg.2098) and fig|287.6618.peg.1714) or fig|287.6618.peg.3784 | -
rxn08433_c0: fatty-acyl-ACP hydrolase | H2O + Decanoyl-ACP <-> H+ + Decanoate + ACP | cytosol_0 | 3.1.2.-, 3.1.2.14 | fig|287.6618.peg.1429 | -
rxn05350_c0: hexanoyl acyl carrier protein malonyl acyl carrier protein C acyltransferase decarboxylating | H+ + Hexanoyl-ACP + Malonyl-acyl-carrierprotein- -> CO2 + 3-oxooctanoyl-acp + ACP | cytosol_0 | 2.3.1.179, 2.3.1.180, 2.3.1.41 | ((fig|287.6618.peg.2098 or fig|287.6618.peg.4026) and fig|287.6618.peg.1714) or fig|287.6618.peg.3784 | -
rxn05348_c0: Decanoyl acyl carrier protein malonyl acyl carrier protein C acyltransferase decarboxylating | Decanoyl-ACP + Malonyl-acyl-carrierprotein- -> CO2 + 3-oxododecanoyl-acp + ACP | cytosol_0 | 2.3.1.179, 2.3.1.180, 2.3.1.41 | ((fig|287.6618.peg.4026 or fig|287.6618.peg.2098) and fig|287.6618.peg.1714) or fig|287.6618.peg.3784 | -
rxn05344_c0: Tetradecanoyl acyl carrier protein malonyl acyl carrier protein C acyltransferase decarboxylating | Myristoyl-ACP + Malonyl-acyl-carrierprotein- -> CO2 + 3-oxohexadecanoyl-acp + ACP | cytosol_0 | 2.3.1.179, 2.3.1.180, 2.3.1.41 | (fig|287.6618.peg.1714 and (fig|287.6618.peg.2098 or fig|287.6618.peg.4026)) or fig|287.6618.peg.3784 | -
rxn05343_c0: Octanoyl acyl carrier protein malonyl acyl carrier protein C acyltransferase decarboxylating | Octanoyl-ACP + Malonyl-acyl-carrierprotein- -> CO2 + 3-oxodecanoyl-acp + ACP | cytosol_0 | 2.3.1.179, 2.3.1.180, 2.3.1.41 | (fig|287.6618.peg.1714 and (fig|287.6618.peg.2098 or fig|287.6618.peg.4026)) or fig|287.6618.peg.3784 | -
rxn05327_c0: Decanoyl acyl carrier protein malonyl CoA C acyltransferasedecarboxylating oxoacyl and enoyl reducing | NADH + 2 H+ + (2E)-Decenoyl-[acp] -> NAD + Decanoyl-ACP | cytosol_0 | 1.3.1.9, 2.3.1.86 | fig|287.6618.peg.3573 | -
rxn05322_c0: Butyryl acyl carrier protein malonyl CoA C acyltransferasedecarboxylating oxoacyl and enoyl reducing | NADH + 2 H+ + But-2-enoyl-[acyl-carrier protein] -> NAD + Butyryl-ACP | cytosol_0 | 1.3.1.9, 2.3.1.86 | fig|287.6618.peg.3573 | -
rxn07579_c0: rxn07579 | NADH + H+ + (2E)-Octadecenoyl-[acp] <-> NAD + Stearoyl-[acyl-carrier protein] | cytosol_0 | 1.3.1.-, 1.3.1.9 | fig|287.6618.peg.3573 | -
rxn05325_c0: Octanoyl acyl carrier protein malonyl CoA C acyltransferasedecarboxylating oxoacyl and enoyl reducing | NADH + H+ + (2E)-Octenoyl-[acp] -> NAD + Octanoyl-ACP | cytosol_0 | 1.3.1.9, 2.3.1.86 | fig|287.6618.peg.3573 | -
rxn00947_c0: Palmitate:CoA ligase (AMP-forming) | ATP + CoA + Palmitate -> PPi + AMP + H+ + Palmitoyl-CoA | cytosol_0 | 6.2.1.3 | (fig|287.6618.peg.1180 or fig|287.6618.peg.1753 or fig|287.6618.peg.3776 or fig|287.6618.peg.1752) or fig|287.6618.peg.2678 | -
rxn00533_c0: Acetyl-CoA:carbon-dioxide ligase (ADP-forming) | ATP + Acetyl-CoA + H2CO3 <-> ADP + Phosphate + H+ + Malonyl-CoA | cytosol_0 | 6.4.1.2 | (fig|287.6618.peg.3190 or fig|287.6618.peg.513) or fig|287.6618.peg.512 | -
rxn05328_c0: Hexadecanoyl acyl carrier protein malonyl CoA C acyltransferasedecarboxylating oxoacyl and enoyl reducing | NADH + H+ + (2E)-Hexadecenoyl-[acp] -> NAD + hexadecanoyl-acp | cytosol_0 | 1.3.1.9, 2.3.1.86 | fig|287.6618.peg.3573 | -
rxn05323_c0: Tetradecanoyl acyl carrier protein malonyl CoA C acyltransferasedecarboxylating oxoacyl and enoyl reducing | NAD + Myristoyl-ACP <-> NADH + 2 H+ + (2E)-Tetradecenoyl-[acp] | cytosol_0 | 1.3.1.9, 2.3.1.86 | fig|287.6618.peg.3573 | -
rxn05335_c0: (3R)-3-Hydroxypalmitoyl-[acyl-carrier-protein] hydro-lyase | (2E)-Tetradecenoyl-[acp] + H2O -> HMA | cytosol_0 | 2.3.1.85, 2.3.1.86, 4.2.1.59 | unknown gene | -
rxn05326_c0: Hexanoyl acyl carrier protein malonyl CoA C acyltransferasedecarboxylating oxoacyl and enoyl reducing | NADH + H+ + (2E)-Hexenoyl-[acp] -> NAD + Hexanoyl-ACP | cytosol_0 | 1.3.1.9, 2.3.1.86 | fig|287.6618.peg.3573 | -

Genes: fig|287.6618.peg.1714, fig|287.6618.peg.4026, fig|287.6618.peg.2098, fig|287.6618.peg.3784, fig|287.6618.peg.3573, fig|287.6618.peg.2094, fig|287.6618.peg.219, fig|287.6618.peg.1429, fig|287.6618.peg.1180, fig|287.6618.peg.1753, fig|287.6618.peg.3776, fig|287.6618.peg.1752, fig|287.6618.peg.2678, fig|287.6618.peg.3190, fig|287.6618.peg.513, fig|287.6618.peg.512